Path2Models BMID000000140850: One carbon pool by folate
Organism: Sulfolobus islandicus (strain L.D.8.5 / Lassen #2)
18 reactions and 11 genes.
The model assigns no subsystems; reactions are grouped by the KEGG pathway of their KEGG reaction, so a group may be only a fragment of its pathway. Arrows are two-way because the pipeline did not curate directions.

reaction | equation | compartment | EC | gene rule | PMID
MNXR16754_i: 5,10-methylenetetrahydrofolate,NADPH:dUMP C-methyltransferase | H(+) + (6R)-5,10-methylenetetrahydrofolate + dUMP + NADPH ⇌ dTMP + NADP(+) + (6S)-5,6,7,8-tetrahydrofolate | intracellular | 2.1.1.148 | LD85_2038 or MetaCyc_GHS5_2036_MONOMER | -
MNXR3642_i: 5,10-methylenetetrahydrofolate:NADP+ oxidoreductase | (6R)-5,10-methylenetetrahydrofolate + NADP(+) ⇌ (6R)-5,10-methenyltetrahydrofolate + NADPH | intracellular | 1.5.1.5 | - | -
MNXR15637_i: R04326 | H2O + N(1)-(5-phospho-D-ribosyl)glycinamide(1-) + (6R)-5,10-methenyltetrahydrofolate ⇌ 2 H(+) + N(2)-formyl-N(1)-(5-phospho-D-ribosyl)glycinamide(2-) + (6S)-5,6,7,8-tetrahydrofolate | intracellular | 2.1.2.2 | LD85_2356 | -
MNXR2551_i: 10-Formyltetrahydrofolate:5'-phosphoribosylglycinamide formyltransferase | H(+) + N(2)-formyl-N(1)-(5-phospho-D-ribosyl)glycinamide(2-) + (6S)-5,6,7,8-tetrahydrofolate ⇌ 10-formyltetrahydrofolate(2-) + N(1)-(5-phospho-D-ribosyl)glycinamide(1-) | intracellular | 2.1.2.2 | LD85_2356 | -
MNXR588_i: 10-Formyltetrahydrofolate:5'-phosphoribosyl-5-amino-4-imidazolecarboxamide formyltransferase | 10-formyltetrahydrofolate(2-) + 5-amino-1-(5-phospho-D-ribosyl)imidazole-4-carboxamide(2-) ⇌ 5-formamido-1-(5-phospho-D-ribosyl)imidazole-4-carboxamide(2-) + (6S)-5,6,7,8-tetrahydrofolate | intracellular | 2.1.2.3 | LD85_2118 or LD85_2119 or LD85_2356 | -
MNXR2619_i: 5,10-Methylenetetrahydrofolate:glycine hydroxymethyltransferase | (6R)-5,10-methylenetetrahydrofolate + H2O + glycine ⇌ L-serine + (6S)-5,6,7,8-tetrahydrofolate | intracellular | 2.1.2.1 | LD85_1791 or LD85_1414 or MetaCyc_GHS5_1782_MONOMER | -
MNXR55550_i: S-aminomethyldihydrolipoylprotein:(6S)-tetrahydrofolate aminomethyltransferase (ammonia-forming) | NH4(+) + dihydrolipoylprotein + (6R)-5,10-methylenetetrahydrofolate ⇌ (6S)-5,6,7,8-tetrahydrofolate + S(8)-aminomethyldihydrolipoylprotein | intracellular | 2.1.2.10 | LD85_1414 or LD85_1791 | -
MNXR3495_i: 5-Methyltetrahydrofolate:L-homocysteine S-methyltransferase | L-methionine zwitterion + (6S)-5,6,7,8-tetrahydrofolate ⇌ homocysteine zwitterion + 5-methyltetrahydrofolate(2-) | intracellular | 2.1.1.13, 2.1.1.14 | LD85_1953 or LD85_1954 | -
MNXR15078_i: Trimethylsulfonium:tetrahydrofolate N-methyltransferase | H(+) + 5-methyltetrahydrofolate(2-) + dimethyl sulfide ⇌ trimethylsulfonium + (6S)-5,6,7,8-tetrahydrofolate | intracellular | 2.1.1.19 | - | -
MNXR14750_i: 5,10-Methylenetetrahydrofolate:D-alanine 2-hydroxymethyltransferase | D-alanine zwitterion + (6R)-5,10-methylenetetrahydrofolate + H2O ⇌ 2-methylserine zwitterion + (6S)-5,6,7,8-tetrahydrofolate | intracellular | 2.1.2.7 | LD85_1414 or LD85_1791 | -
MNXR2319_i: Formate:tetrahydrofolate ligase (ADP-forming) | ATP + formate + (6S)-5,6,7,8-tetrahydrofolate ⇌ 10-formyltetrahydrofolate(2-) + ADP + phosphate | intracellular | 3.5.4.9, 6.3.4.3 | LD85_2356 | -
MNXR3641_i: 5,10-Methenyltetrahydrofolate 5-hydrolase (decyclizing) | H2O + (6R)-5,10-methenyltetrahydrofolate ⇌ H(+) + 10-formyltetrahydrofolate(2-) | intracellular | 3.5.4.9, 6.3.4.3 | - | -
MNXR2317_i: 10-Formyltetrahydrofolate amidohydrolase | H2O + 10-formyltetrahydrofolate(2-) ⇌ H(+) + formate + (6S)-5,6,7,8-tetrahydrofolate | intracellular | 3.5.1.10 | - | -
MNXR3644_i: 5-methyltetrahydrofolate:NAD+ oxidoreductase | H(+) + NADH(2-) + (6R)-5,10-methylenetetrahydrofolate ⇌ 5-methyltetrahydrofolate(2-) + NAD(+) | intracellular | 1.5.1.20 | - | -
MNXR8683_i: 5-methyltetrahydrofolate:ferredoxin oxidoreductase | 2 H(+) + 2 reduced ferredoxin + (6R)-5,10-methylenetetrahydrofolate ⇌ 2 oxidized ferredoxin + 5-methyltetrahydrofolate(2-) | intracellular | 1.5.7.1 | - | -
MNXR3643_i: 5,10-methylenetetrahydrofolate:NAD+ oxidoreductase | (6R)-5,10-methylenetetrahydrofolate + NAD(+) ⇌ NADH(2-) + (6R)-5,10-methenyltetrahydrofolate | intracellular | 1.5.1.15, 1.5.1.5 | - | -
MNXR55443_i: 5-Formyltetrahydrofolate cyclo-ligase (ADP-forming) | H(+) + ATP + 5-Formyltetrahydrofolate ⇌ H(+) + (6R)-5,10-methenyltetrahydrofolate + ADP + phosphate | intracellular | 6.3.3.2 | LD85_1905 | -
MNXR55428_i: S-Aminomethyldihydrolipoylprotein:(6S)-tetrahydrofolate aminomethyltransferase (ammonia-forming) | H2O + (6R)-5,10-methenyltetrahydrofolate ⇌ H(+) + 5-Formyltetrahydrofolate | intracellular | 2.1.2.10 | LD85_1414 | -